Path2Models BMID000000142779: Xylene degradation
Organism: Helicobacter pylori (strain F57)
1 reaction and 1 gene.
The model assigns no subsystems; reactions are grouped by the KEGG pathway of their KEGG reaction, so a group may be only a fragment of its pathway. Arrows are two-way because the pipeline did not curate directions.

reaction | equation | compartment | EC | gene rule | PMID
2-Hydroxy-5-methyl-cis,cis-muconate 2-Oxo-5-methyl-cis-muconate isomerase | 2-Hydroxy-5-methyl-cis,cis-muconate <-> 5-methyl-2-oxo-3-hexene-1,6-dioate | intracellular | 5.3.2.- | HPF57_0933 | -